28188.26 (emmamglass/PATHGENN): Streptomycin biosynthesis
Organism: Capnocytophaga canimorsus
5 reactions and 7 genes.
The model file names no subsystems; reactions are grouped by the subsystem or pathway that their identifiers have in BiGG, VMH, KEGG or MetaCyc, so a group may be only a fragment of its pathway.
Gene identifiers with a prefix, such as myl:C3E77_01360, appear to be sequence matches in KEGG and can belong to other species.

1. Hexokinase, EC 2.7.1.1, 2.7.1.2
   ATP + D-Glucose <=> D-glucose-6-phosphate + ADP + H+  (cytosol)
   Genes: myl:C3E77_01360

2. Dttp:Alpha-D-Glucose-1-Phosphate Thymidylyltransferase, EC 2.7.7.24
   Glucose-1-phosphate + TTP <=> PPi + dTDPglucose  (cytosol)
   Genes: caph:CGC49_03850

3. Dtdp-Glucose 4,6-Dehydratase, EC 4.2.1.46
   dTDPglucose => H2O + dTDP-4-oxo-6-deoxy-D-glucose  (cytosol)
   Genes: ccm:Ccan_02290 or ccm:Ccan_22700

4. dTDP-4-dehydro-6-deoxy-D-glucose 3,5-epimerase, EC 5.1.3.13
   dTDP-4-oxo-6-deoxy-D-glucose <=> dTDP-4-oxo-L-rhamnose  (cytosol)
   Genes: ccyn:CGC48_07580 or sti:Sthe_0980

5. Dtdp-4-Dehydrorhamnose Reductase, EC 1.1.1.133
   NADPH + H+ + dTDP-4-oxo-L-rhamnose <=> dTDP-rhamnose + NADP  (cytosol)
   Genes: ccm:Ccan_23440

Genes: ccyn:CGC48_07580, sti:Sthe_0980, ccm:Ccan_02290, ccm:Ccan_22700, ccm:Ccan_23440, myl:C3E77_01360, caph:CGC49_03850